ethanol degradation II in an organism or community that the file does not name
Subsystem of SRR22360817_bin.7 (ParkinsonLab/Chicken_microbiome), a genome-scale metabolic model of an organism or community that the file does not name. It holds 45 reactions and 4 genes.

reaction | equation | compartment | EC | gene rule | PMID
2,5-dioxopentanoate:NADP+ 5-oxidoreductase | H2O + NADP + 2,5-Dioxopentanoate ⇌ 2 H+ + NADPH + 2-Oxoglutarate | cytosol | 1.2.1.3, 1.1.1.70 | k141_193461_446_1726 | -
Ethanol:NAD+ oxidoreductase | NAD + Ethanol ⇌ H+ + NADH + Acetaldehyde | cytosol | 1.1.1.1 | k141_199222_1696_560 | -
Acetaldehyde:NAD+ oxidoreductase | H2O + NAD + Acetaldehyde → 2 H+ + NADH + Acetate | cytosol | 1.2.1.3, 1.1.1.70 | k141_193461_446_1726 | -
Acetate:CoA ligase (AMP-forming) | ATP + CoA + Acetate → H+ + AMP + PPi + Acetyl-CoA | cytosol | 6.2.1.1 | - | -
ATP:acetate adenylyltransferase | ATP + Acetate → PPi + Acetyl adenylate | cytosol | 6.2.1.1 | - | -
acetyl adenylate:CoA acetyltransferase | CoA + Acetyl adenylate → H+ + AMP + Acetyl-CoA | cytosol | 6.2.1.1 | - | -
aldehyde dehydrogenase, putative / antiquitin, putative | H2O + NADP + Acetaldehyde → 2 H+ + NADPH + Acetate | cytosol | 1.2.1.3, 1.1.1.70 | k141_193461_446_1726 | -
3-aminopropanal:NAD+ oxidoreductase | 2 H+ + NADH + beta-Alanine ⇌ H2O + NAD + 3-Aminopropanal | cytosol | 1.2.1.3, 1.1.1.70 | k141_193461_446_1726 | -
Glycerol:NAD+ oxidoreductase | NAD + Glycerol ⇌ H+ + NADH + D-Glyceraldehyde | cytosol | 1.1.1.21, 1.1.1.139 | k141_10558_1129_149 or k141_199222_1696_560 | -
D-Glyceraldehyde:NAD+ oxidoreductase | H2O + NAD + D-Glyceraldehyde → 2 H+ + NADH + Glycerate | cytosol | 1.2.1.3, 1.1.1.70 | k141_193461_446_1726 | -
4-Aminobutyraldehyde:NAD+ oxidoreductase | H2O + NADP + 4-Aminobutanal → 2 H+ + NADPH + GABA | cytosol | 1.2.1.3, 1.1.1.70 | k141_193461_446_1726 | -
Retinol:NAD+ oxidoreductase | NAD + Retinol ⇌ H+ + NADH + Retinal | cytosol | 1.1.1.1 | k141_199222_1696_560 | -
Propane-1,3-diol:NAD+ 1-oxidoreductase | H+ + NADH + Propanal ⇌ NAD + Optal | cytosol | 1.1.1.202 | k141_199222_1696_572 | -
4-aminobutanal:NAD+ 1-oxidoreductase | H2O + NAD + 4-Aminobutanal → 2 H+ + NADH + GABA | cytosol | 1.2.1.3, 1.1.1.70 | k141_193461_446_1726 | -
Phenylethylalcohol:NAD+ oxidoreductase | NAD + 2-phenylethanol ⇌ H+ + NADH + alpha-Tolualdehyde | cytosol | 1.1.1.1 | k141_199222_1696_560 | -
Indole-3-acetaldehyde:NAD+ oxidoreductase | H2O + NAD + Indoleacetaldehyde ⇌ 2 H+ + NADH + Indoleacetate | cytosol | 1.2.1.3, 1.1.1.70 | k141_193461_446_1726 | -
2-Propyn-1-al:NAD+ oxidoreductase | H2O + NAD + 2-Propyn-1-al ⇌ 2 H+ + NADH + Propynoate | cytosol | 1.2.1.3, 1.1.1.70 | k141_193461_446_1726 | -
D-Glucuronolactone:NAD+ oxidoreductase | 2 H2O + NAD + Glucurone → 3 H+ + NADH + D-Glucarate | cytosol | 1.2.1.3, 1.1.1.70 | k141_193461_446_1726 | -
4-Trimethylammoniobutanal:NAD+ 1-oxidoreductase | H2O + NAD + 4-Trimethylammoniobutanal ⇌ 2 H+ + NADH + gamma-butyrobetaine | cytosol | 1.2.1.3, 1.1.1.70 | k141_193461_446_1726 | -
3,4-Dihydroxyphenylacetaldehyde:NAD+ oxidoreductase | H2O + NAD + Protocatechuatealdehyde ⇌ 2 H+ + NADH + Homoprotocatechuate | cytosol | 1.2.1.3, 1.1.1.70 | k141_193461_446_1726 | -
(S)-Methylmalonate semialdehyde:NAD+ oxidoreductase | H2O + NAD + 3-Oxo-2-methylpropanoate ⇌ 2 H+ + NADH + Methylmalonate | cytosol | 1.2.1.3, 1.1.1.70 | k141_193461_446_1726 | -
Imidazole acetaldehyde:NAD+ oxidoreductase | H2O + NAD + Imidazole acetaldehyde ⇌ 2 H+ + NADH + 4-Imidazoleacetate | cytosol | 1.2.1.3, 1.1.1.70 | k141_193461_446_1726 | -
4-Hydroxyphenylethanol:NAD+ oxidoreductase | NAD + Tyrosol ⇌ H+ + NADH + 4-Hydroxyphenylacetaldehyde | cytosol | 1.1.1.1 | k141_199222_1696_560 | -
rxn03282 | NAD + 5beta-Cholestane-3alpha,7alpha,26-triol ⇌ H+ + NADH + 3alpha,7alpha-Dihydroxy-5beta-cholestan-26-al | cytosol | 1.1.1.1 | k141_199222_1696_560 | -
3alpha,7alpha-Dihydroxy-5beta-cholestan-26-al:NAD+ oxidoreductase | H2O + NAD + 3alpha,7alpha-Dihydroxy-5beta-cholestan-26-al ⇌ 2 H+ + NADH + 3alpha,7alpha-Dihydroxy-5beta-cholestanate | cytosol | 1.2.1.3, 1.1.1.70 | k141_193461_446_1726 | -
3,4-Dihydroxyphenylethyleneglycol:NAD+ oxidoreductase | NAD + 3,4-Dihydroxyphenylethyleneglycol ⇌ H+ + NADH + 3,4-Dihydroxymandelaldehyde | cytosol | 1.1.1.1 | k141_199222_1696_560 | -
3,4-Dihydroxymandelaldehyde:NAD+ oxidoreductase | H2O + NAD + 3,4-Dihydroxymandelaldehyde ⇌ 2 H+ + NADH + Dihydroxymandelic acid | cytosol | 1.2.1.3, 1.1.1.70 | k141_193461_446_1726 | -
3-Methoxy-4-hydroxyphenylglycolaldehyde:NAD+ oxidoreductase | H2O + NAD + 3-Methoxy-4-hydroxyphenylglycolaldehyde ⇌ 2 H+ + NADH + Vanillylmandelic acid | cytosol | 1.2.1.3, 1.1.1.70 | k141_193461_446_1726 | -
5-Hydroxyindoleacetaldehyde:NAD+ oxidoreductase | H2O + NAD + 5-Hydroxyindoleacetaldehyde ⇌ 2 H+ + NADH + 5-Hydroxyindoleacetate | cytosol | 1.2.1.3, 1.1.1.70 | k141_193461_446_1726 | -
N4-Acetylaminobutanal:NAD+ oxidoreductase | H2O + NAD + N4-Acetylaminobutanal ⇌ 2 H+ + NADH + 4-Acetamidobutanoate | cytosol | 1.2.1.3, 1.1.1.70 | k141_193461_446_1726 | -
Chloroacetaldehyde:NAD+ oxidoreductase | H2O + NAD + 2-Chloroethanal ⇌ 2 H+ + NADH + Chloroacetic acid | cytosol | 1.2.1.3, 1.1.1.70 | k141_193461_446_1726 | -
3-Methylbutanol:NAD(P) oxidoreductase | NAD + Isoamyl alcohol ⇌ H+ + NADH + 3-Methylbutanal | cytosol | 1.1.1.1 | k141_199222_1696_560 | -
Aldehyde:NAD+ oxidoreductase | H2O + NAD + Perillaldehyde ⇌ 2 H+ + NADH + Perillic acid | cytosol | 1.2.1.3, 1.1.1.70 | k141_193461_446_1726 | -
1-hydroxymethylnaphthalene:NAD+ oxidoreductase | NAD + 1-Naphthalenemethanol ⇌ H+ + NADH + 1-Naphthaldehyde | cytosol | 1.1.1.1 | k141_199222_1696_560 | -
(2-naphthyl)methanol:NAD+ oxidoreductase | NAD + (2-Naphthyl)methanol ⇌ H+ + NADH + 2-Naphthaldehyde | cytosol | 1.1.1.1 | k141_199222_1696_560 | -
Trichloroethanol:NAD+ oxidoreductase | H+ + NADH + Chloral hydrate → H2O + NAD + Trichloroethanol | cytosol | 1.1.1.1 | k141_199222_1696_560 | -
1-octanal dehydrogenase (NAD+) | H2O + NAD + octanal ⇌ 2 H+ + NADH + octanoate | cytosol | 1.2.1.3, 1.1.1.70 | k141_193461_446_1726 | -
fatty aldehyde dehydrogenase | H2O + NAD + 1-Octanal ⇌ 2 H+ + NADH + octanoate | cytosol | 1.2.1.3, 1.1.1.70 | k141_193461_446_1726 | -
alcophosphamide:NAD+ oxidoreductase | H+ + NADH + Aldophosphamide ⇌ NAD + Alcophosphamide | cytosol | 1.1.1.1 | k141_199222_1696_560 | -
2-phenyl-1,3-propanediol monocarbamate:NAD+ oxidoreductase | NAD + 2-Phenyl-1,3-propanediol monocarbamate ⇌ H+ + NADH + 3-Carbamoyl-2-phenylpropionaldehyde | cytosol | 1.1.1.1 | k141_199222_1696_560 | -
4-hydroxy-5-phenyltetrahydro-1,3-oxazin-2-one:NAD+ oxidoreductase | NAD + 4-Hydroxy-5-phenyltetrahydro-1,3-oxazin-2-one ⇌ H+ + NADH + 5-Phenyl-1,3-oxazinane-2,4-dione | cytosol | 1.1.1.1 | k141_199222_1696_560 | -
trans-3-Chloro-2-propene-1-ol:NAD+ oxidoreductase | NAD + trans-3-Chloro-2-propene-1-ol ⇌ H+ + NADH + 3-Chloroallyl aldehyde | cytosol | 1.1.1.1 | k141_199222_1696_560 | -
cis-3-Chloro-2-propene-1-ol:NAD+ oxidoreductase | NAD + cis-3-Chloro-2-propene-1-ol ⇌ H+ + NADH + cis-3-Chloroallyl aldehyde | cytosol | 1.1.1.1 | k141_199222_1696_560 | -
3-Butyn-1-al:NAD+ oxidoreductase | H2O + NAD + 3-Butyn-1-al ⇌ 2 H+ + NADH + 3-Butynoate | cytosol | 1.2.1.3, 1.1.1.70 | k141_193461_446_1726 | -
ALDEHYDE DEHYDROGENASE | H2O + NAD + 2-Oxopropanal → 2 H+ + NADH + Pyruvate | cytosol | 1.2.1.3, 1.1.1.70 | k141_193461_446_1726 | -

Genes: k141_193461_446_1726, k141_199222_1696_560, k141_10558_1129_149, k141_199222_1696_572